Styrene degradation - Mycobacterium tuberculosis EAI5
KEGG pathway mtx00643
Organism: Mycobacterium tuberculosis EAI5 (Prokaryotes > Bacteria > Actinomycetota > Mycobacterium)
Projected from a reference pathway through KEGG orthologs, so not all of it need apply to this organism.
Class: Metabolism > Xenobiotics biodegradation and metabolism

Reactions:
Acrylamide => Acrylic acid. Acrylic acid + Ammonia <=> Acrylamide + H2O (R05551, EC 3.5.1.4). Catalysed by amidase: M943_06600, M943_17420, M943_16380, M943_14900, M943_12205.
2-Phenylacetamide => Phenylacetic acid. 2-Phenylacetamide + H2O <=> Phenylacetic acid + Ammonia (R02540, EC 3.5.1.4). Catalysed by amidase: M943_06600, M943_17420, M943_16380, M943_14900, M943_12205.
